One subsystem of KBase model GCF_000376545.2, a genome-scale metabolic model of Tritonibacter mobilis F1926: 8 reactions and 9 genes.
The model file names no subsystems; reactions are grouped by the subsystem or pathway that their identifiers have in BiGG, VMH, KEGG or MetaCyc, so a group may be only a fragment of its pathway.

1. pyridoxine 5'-phosphate synthase, EC 2.6.99.2
   1-deoxy-D-xylulose5-phosphate + 3-Amino-2-oxopropyl phosphate → 2 H2O + Phosphate + H+ + Pyridoxine phosphate  (cytosol)
   Genes: K529_RS12320

2. Pyridoxine 5-phosphate:oxygen oxidoreductase (deaminating), EC 1.4.3.5
   O2 + Pyridoxine phosphate → Pyridoxal phosphate + H2O2  (cytosol)
   Genes: pdxH [K529_RS07640]

3. D-erythrose 4-phosphate:NAD+ oxidoreductase, EC 1.2.1.72
   H2O + NAD + D-Erythrose4-phosphate → NADH + 2 H+ + 4-Phosphoerythronate  (cytosol)
   Genes: gap [K529_RS01855] and K529_RS10930 and gap [K529_RS07835] and K529_RS11450

4. Pyridoxamine-5'-phosphate:oxygen oxidoreductase (deaminating), EC 1.4.3.5
   H2O + O2 + Pyridoxamine phosphate → NH3 + Pyridoxal phosphate + H2O2  (cytosol)
   Genes: pdxH [K529_RS07640]

5. NAD-dependent threonine 4-phosphate dehydrogenase, EC 1.1.1.262
   NAD + 4-(Phosphonooxy)-threonine ⇌ NADH + H+ + 2-Amino-3-oxo-4-phosphonooxybutyrate  (cytosol)
   Genes: K529_RS14365 and pdxA [K529_RS08670]

6. O-Phospho-4-hydroxy-L-threonine phospho-lyase (adding water), EC 4.2.3.1
   H2O + 4-(Phosphonooxy)-threonine → Phosphate + 4-Hydroxy-L-threonine  (cytosol)
   Genes: thrC [K529_RS11100]

7. O-Phospho-4-hydroxy-L-threonine:2-oxoglutarate aminotransferase, EC 2.6.1.52
   2-Oxoglutarate + 4-(Phosphonooxy)-threonine ⇌ L-Glutamate + 2-Oxo-3-hydroxy-4-phosphobutanoate  (cytosol)
   Genes: K529_RS15380

8. Pyridoxal 5-phosphate synthase
   L-Glutamine + Glyceraldehyde3-phosphate + D-Ribulose5-phosphate → 3 H2O + Phosphate + Pyridoxal phosphate + L-Glutamate + H+  (cytosol)

Genes: K529_RS12320, gap, K529_RS10930, K529_RS11450, pdxH, K529_RS14365, pdxA, thrC, K529_RS15380

Subsystem: Vitamin B6 metabolism